Propanoate metabolism in Lactobacillus jensenii 1153
Subsystem of Lactobacillus jensenii 1153 (Tjmoutinho/Lactobacillus), a genome-scale metabolic model of Lactobacillus jensenii 1153. It holds 4 reactions and 3 genes.
The model file names no subsystems; reactions are grouped by the subsystem or pathway that their identifiers have in BiGG, VMH, KEGG or MetaCyc, so a group may be only a fragment of its pathway.

- ATP + Propionate <-> ADP + Propionyl phosphate in the cytosol. ATP:propanoate phosphotransferase (EC 2.7.2.1, 2.7.2.15), encoded by 440497_._10_._peg_._1252.
- Phosphate + Propionyl-CoA <-> CoA + Propionyl phosphate in the cytosol. propanoyl-CoA:phosphate propanoyltransferase (EC 2.3.1.-, 2.3.1.222, 2.3.1.8), encoded by 440497_._10_._peg_._1217.
- NAD + 2-Hydroxybutyrate <-> NADH + H+ + 2-Oxobutyrate in the cytosol. 2-Hydroxybutyrate:NAD+ oxidoreductase (EC 1.1.1.27), encoded by 440497_._10_._peg_._1038.
- CoA + 2-Oxobutyrate -> Formate + Propionyl-CoA in the cytosol. propanoyl-CoA:formate C-propanoyltransferase (EC 2.3.1.-, 2.3.1.54), no gene assigned.